Pathway: Biosynthesis of nucleotide sugars - Planococcus glaciei CNCTC7660
KEGG pathway pgla01250
Organism: Planococcus glaciei CNCTC7660
Genes are placed on KEGG's reference pathway by orthology. The organism may not use every step.
Only part of this genome's gene assignments is listed here.
Class: Pathway map

[UDP-GlcNAc biosynthesis, prokaryotes, Fru-6P => UDP-GlcNAc (module M00909, complete in this genome)]
1) D-Fructose 6-phosphate => D-Glucosamine 6-phosphate. Reaction R00768.
2) D-Glucosamine 6-phosphate => alpha-D-Glucosamine 1-phosphate. Reaction R02060.
3) alpha-D-Glucosamine 1-phosphate => N-Acetyl-alpha-D-glucosamine 1-phosphate. Acetyl-CoA + alpha-D-Glucosamine 1-phosphate <=> CoA + N-Acetyl-alpha-D-glucosamine 1-phosphate (R05332, EC 2.3.1.157). Catalysed by bifunctional UDP-N-acetylglucosamine pyrophosphorylase / glucosamine-1-phosphate N-acetyltransferase: glmU (HF394_07180).
4) N-Acetyl-alpha-D-glucosamine 1-phosphate => UDP-N-acetyl-alpha-D-glucosamine. UTP + N-Acetyl-alpha-D-glucosamine 1-phosphate <=> Diphosphate + UDP-N-acetyl-alpha-D-glucosamine (R00416, EC 2.7.7.23). Catalysed by bifunctional UDP-N-acetylglucosamine pyrophosphorylase / glucosamine-1-phosphate N-acetyltransferase: glmU.

[Further reactions]
  UDP-glucose <=> UDP-alpha-D-galactose (R00291, EC 5.1.3.2). Catalysed by UDP-glucose 4-epimerase: galE (HF394_02075), galE (HF394_10705).

[Modules complete in this genome]
  UDP-GlcNAc biosynthesis, prokaryotes, Fru-6P => UDP-GlcNAc (M00909)
